Benzoate degradation in Gemella morbillorum
Subsystem of 29391.22 (emmamglass/PATHGENN), a genome-scale metabolic model of Gemella morbillorum. It holds 4 reactions and 2 genes.
The model file names no subsystems; reactions are grouped by the subsystem or pathway that their identifiers have in BiGG, VMH, KEGG or MetaCyc, so a group may be only a fragment of its pathway.
Gene identifiers with a prefix, such as gmo:NCTC11323_00205, appear to be sequence matches in KEGG and can belong to other species.

1. Catechol:oxygen 2,3-oxidoreductase(decyclizing), EC 1.13.11.2
   Catechol + O2 => 2-Hydroxymuconic semialdehyde + H+  (cytosol)
   Genes: gmo:NCTC11323_00205

2. 2-Hydroxymuconate-Semialdehyde Formylhydrolase, EC 3.7.1.9
   H2O + 2-Hydroxymuconic semialdehyde => Formate + H+ + Oxopent-4-enoate  (cytosol)

3. 2,3-dihydroxybenzenesulfonate 2,3-dioxygenase, EC 1.13.11.2
   3-Sulfocatechol + H2O + O2 => 2-Hydroxymuconate + 2 H+ + Sulfite  (cytosol)
   Genes: gmo:NCTC11323_00205

4. 4-Carboxymuconolactone carboxy-lyase, EC 4.1.1.44
   4-Carboxymuconolactone + H+ => 3-oxoadipate-enol-lactone + CO2  (cytosol)
   Genes: gsu:GSU1313